L-isoleucine biosynthesis III in an organism or community that the file does not name
Subsystem of output_orthofinder_from_sf301 (PaulineGHG/aucomana), a genome-scale metabolic model of an organism or community that the file does not name. It holds 4 reactions and 7 genes.

reaction | equation | compartment | EC | gene rule | PMID
2-aceto-2-hydroxy-butyrate synthase | H+ + pyruvate + 2-oxobutanoate -> (S)-2-aceto-2-hydroxybutanoate + CO2 | cytosol | - | (EcHS_A3884) or (EcHS_A3883) or (EcHS_A0083) or (EcHS_A0084) | -
ketol-acid reductoisomerase | H+ + (S)-2-aceto-2-hydroxybutanoate + NADPH -> (R)-2,3-dihydroxy-3-methylpentanoate + NADP+ | cytosol | - | EcHS_A3990 | -
2,3-Dihydroxy-3-methylvalerate dehydratase | (R)-2,3-dihydroxy-3-methylpentanoate -> H2O + (3S)-3-methyl-2-oxopentanoate | cytosol | - | EcHS_A3988 | -
branched-chain amino-acid aminotransferase | L-isoleucine + 2-oxoglutarate <-> L-glutamate + (3S)-3-methyl-2-oxopentanoate | cytosol | - | EcHS_A3987 | -

Genes: EcHS_A3990, EcHS_A3884, EcHS_A3883, EcHS_A0083, EcHS_A0084, EcHS_A3987, EcHS_A3988